Pathway: Nucleotide metabolism - Pseudazoarcus pumilus
KEGG pathway atw01232
Organism: Pseudazoarcus pumilus (Prokaryotes > Bacteria > Betaproteobacteria > Pseudazoarcus)
Derived from the reference map by orthology, which does not show that the pathway is active here.
Class: Pathway map

[Deoxyribonucleotide biosynthesis, ADP/GDP/CDP/UDP => dATP/dGTP/dCTP/dUTP (module M00053, complete in this genome)]
1. ADP => dADP. dADP + Thioredoxin disulfide + H2O <=> Thioredoxin + ADP (R02017, EC 1.17.4.1). Catalysed by ribonucleoside-diphosphate reductase alpha chain: C0099_01030, C0099_08435; ribonucleoside-diphosphate reductase beta chain: C0099_01035.
2. dADP <=> dATP. ATP + dADP <=> ADP + dATP (R01137, EC 2.7.4.6). Catalysed by nucleoside-diphosphate kinase: C0099_03470.
3. New starting compound: GDP => dGDP. dGDP + Thioredoxin disulfide + H2O <=> GDP + Thioredoxin (R02019, EC 1.17.4.1). Catalysed by ribonucleoside-diphosphate reductase alpha chain: C0099_01030, C0099_08435; ribonucleoside-diphosphate reductase beta chain: C0099_01035.
4. dGDP <=> dGTP. ATP + dGDP <=> ADP + dGTP (R01857, EC 2.7.4.6). Catalysed by nucleoside-diphosphate kinase: C0099_03470.
5. New starting compound: CDP => dCDP. dCDP + Thioredoxin disulfide + H2O <=> Thioredoxin + CDP (R02024, EC 1.17.4.1). Catalysed by ribonucleoside-diphosphate reductase alpha chain: C0099_01030, C0099_08435; ribonucleoside-diphosphate reductase beta chain: C0099_01035.
6. dCDP <=> dCTP. ATP + dCDP <=> ADP + dCTP (R02326, EC 2.7.4.6). Catalysed by nucleoside-diphosphate kinase: C0099_03470.
7. New starting compound: UDP <=> dUDP. dUDP + Thioredoxin disulfide + H2O <=> Thioredoxin + UDP (R02018, EC 1.17.4.1). Catalysed by ribonucleoside-diphosphate reductase alpha chain: C0099_01030, C0099_08435; ribonucleoside-diphosphate reductase beta chain: C0099_01035.
8. dUDP <=> dUTP. ATP + dUDP <=> ADP + dUTP (R02331, EC 2.7.4.6). Catalysed by nucleoside-diphosphate kinase: C0099_03470.

[Pyrimidine deoxyribonucleotide biosynthesis, UDP => dTTP (module M00938, complete in this genome)]
1. UDP <=> dUDP. Reaction R02018 (C0099_01030, C0099_08435, C0099_01035), as in step 7 of module M00053.
2. dUDP <=> dUTP. Reaction R02331 (C0099_03470), as in step 8 of module M00053.
3. dUTP => dUMP. dUTP + H2O <=> dUMP + Diphosphate (R02100, EC 3.6.1.23). Catalysed by dUTP diphosphatase: C0099_11315.
4. dUMP => dTMP. dUMP + 5,10-Methylenetetrahydrofolate <=> Dihydrofolate + dTMP (R02101, EC 2.1.1.45). Catalysed by thymidylate synthase: C0099_04620.
5. dTMP => dTDP. ATP + dTMP <=> ADP + dTDP (R02094, EC 2.7.4.9). Catalysed by dTMP kinase: C0099_04905.
6. dTDP <=> dTTP. ATP + dTDP <=> ADP + dTTP (R02093, EC 2.7.4.6). Catalysed by nucleoside-diphosphate kinase: C0099_03470.

[Guanine ribonucleotide biosynthesis, IMP => GDP,GTP (module M00050, complete in this genome)]
1. IMP => Xanthosine 5'-phosphate. IMP + NAD+ + H2O <=> Xanthosine 5'-phosphate + NADH + H+ (R01130, EC 1.1.1.205). Catalysed by IMP dehydrogenase: C0099_10165.
2. Xanthosine 5'-phosphate => GMP. ATP + Xanthosine 5'-phosphate + Ammonia <=> AMP + Diphosphate + GMP (R01230, EC 6.3.5.2). Catalysed by GMP synthase (glutamine-hydrolysing): guaA (C0099_10160). Alternatively: ATP + Xanthosine 5'-phosphate + L-Glutamine + H2O <=> AMP + Diphosphate + GMP + L-Glutamate (R01231, EC 6.3.5.2). Catalysed by GMP synthase (glutamine-hydrolysing): guaA.
3. GMP <=> GDP. ATP + GMP <=> ADP + GDP (R00332, EC 2.7.4.8). Catalysed by guanylate kinase: C0099_01015.
4. GDP <=> GTP. ATP + GDP <=> ADP + GTP (R00330, EC 2.7.4.6). Catalysed by nucleoside-diphosphate kinase: C0099_03470.

[Pyrimidine ribonucleotide biosynthesis, UMP => UDP/UTP,CDP/CTP (module M00052, complete in this genome)]
1. UMP <=> UDP. ATP + UMP <=> ADP + UDP (R00158, EC 2.7.4.22). Catalysed by uridylate kinase: C0099_07450.
2. UDP <=> UTP. ATP + UDP <=> ADP + UTP (R00156, EC 2.7.4.6). Catalysed by nucleoside-diphosphate kinase: C0099_03470.
3. UTP => CTP. ATP + UTP + Ammonia <=> ADP + Orthophosphate + CTP (R00571, EC 6.3.4.2). Catalysed by CTP synthase: pyrG (C0099_09165). Alternatively: ATP + UTP + L-Glutamine + H2O <=> ADP + Orthophosphate + CTP + L-Glutamate (R00573, EC 6.3.4.2). Catalysed by CTP synthase: pyrG.
4. CTP <=> CDP. ATP + CDP <=> ADP + CTP (R00570, EC 2.7.4.6). Catalysed by nucleoside-diphosphate kinase: C0099_03470.

[Adenine ribonucleotide biosynthesis, IMP => ADP,ATP (module M00049, complete in this genome)]
1. IMP => N6-(1,2-Dicarboxyethyl)-AMP. GTP + IMP + L-Aspartate <=> GDP + Orthophosphate + N6-(1,2-Dicarboxyethyl)-AMP (R01135, EC 6.3.4.4). Catalysed by adenylosuccinate synthase: C0099_03545.
2. N6-(1,2-Dicarboxyethyl)-AMP => AMP. N6-(1,2-Dicarboxyethyl)-AMP <=> Fumarate + AMP (R01083, EC 4.3.2.2). Catalysed by adenylosuccinate lyase: C0099_03395.
3. AMP <=> ADP. ATP + AMP <=> 2 ADP (R00127, EC 2.7.4.3). Catalysed by adenylate kinase: C0099_05340.
4. ADP <=> ATP. ATP + NDP <=> ADP + Nucleoside triphosphate (R00331, EC 2.7.4.6). Catalysed by nucleoside-diphosphate kinase: C0099_03470.

[Adenine ribonucleotide degradation, AMP => Urate (module M00958, partly present)]
1. AMP => IMP. Reaction R00181. No gene is listed for this step.
2. IMP => Inosine. IMP + H2O <=> Inosine + Orthophosphate (R01126, EC 3.1.3.5). Catalysed by 5'/3'-nucleotidase: C0099_11970.
3. From the substrate of step 1: AMP => Adenosine. AMP + H2O <=> Adenosine + Orthophosphate (R00183, EC 3.1.3.5). Catalysed by 5'/3'-nucleotidase: C0099_11970.
4. Adenosine => Inosine. Adenosine + H2O <=> Inosine + Ammonia (R01560, EC 3.5.4.4). Catalysed by purine-nucleoside/S-methyl-5'-thioadenosine phosphorylase / adenosine deaminase: C0099_09560.
5. Inosine <=> Hypoxanthine. Inosine + Orthophosphate <=> Hypoxanthine + alpha-D-Ribose 1-phosphate (R01863, EC 2.4.2.1). Catalysed by purine-nucleoside/S-methyl-5'-thioadenosine phosphorylase / adenosine deaminase: C0099_09560; purine/pyrimidine-nucleoside phosphorylase: C0099_11525.
6. Hypoxanthine => Xanthine. Reaction R01768 or R01769. No gene is listed for this step.
7. Xanthine => Urate. Reaction R02103 or R02107. No gene is listed for this step.

[Guanine ribonucleotide degradation, GMP => Urate (module M00959, partly present)]
1. GMP => Guanosine. GMP + H2O <=> Guanosine + Orthophosphate (R01227, EC 3.1.3.5). Catalysed by 5'/3'-nucleotidase: C0099_11970.
2. Guanosine <=> Guanine. Guanosine + Orthophosphate <=> Guanine + alpha-D-Ribose 1-phosphate (R02147, EC 2.4.2.1). Catalysed by purine-nucleoside/S-methyl-5'-thioadenosine phosphorylase / adenosine deaminase: C0099_09560; purine/pyrimidine-nucleoside phosphorylase: C0099_11525.
3. Guanine => Xanthine. Reaction R01676. No gene is listed for this step.
4. Xanthine => Urate. Reaction R02103 or R02107. No gene is listed for this step.

[Further reactions]
  AMP => Adenine. AMP + H2O <=> Adenine + D-Ribose 5-phosphate (R00182, EC 3.2.2.4). Catalysed by AMP nucleosidase: C0099_14060.
  Adenine => Hypoxanthine. Adenine + H2O <=> Hypoxanthine + Ammonia (R01244, EC 3.5.4.2). Catalysed by adenine deaminase: C0099_15425.
  Hypoxanthine => IMP. IMP + Diphosphate <=> Hypoxanthine + 5-Phospho-alpha-D-ribose 1-diphosphate (R01132, EC 2.4.2.8). Catalysed by hypoxanthine phosphoribosyltransferase: C0099_13925.
  dGTP => Deoxyguanosine. dGTP + H2O <=> Deoxyguanosine + Triphosphate (R01856, EC 3.1.5.1). Catalysed by dGTPase: C0099_00715.
  dGMP => Deoxyguanosine. dGMP + H2O <=> Deoxyguanosine + Orthophosphate (R01968, EC 3.1.3.5). Catalysed by 5'/3'-nucleotidase: C0099_11970.
  Guanine => GMP. GMP + Diphosphate <=> Guanine + 5-Phospho-alpha-D-ribose 1-diphosphate (R01229, EC 2.4.2.8). Catalysed by hypoxanthine phosphoribosyltransferase: C0099_13925.
  dGMP <=> dGDP. ATP + dGMP <=> ADP + dGDP (R02090, EC 2.7.4.8). Catalysed by guanylate kinase: C0099_01015.
  Cytosine => Uracil. Cytosine + H2O <=> Uracil + Ammonia (R00974, EC 3.5.4.1). Catalysed by cytosine/creatinine deaminase: C0099_14325.
  Uracil => UMP. UMP + Diphosphate <=> Uracil + 5-Phospho-alpha-D-ribose 1-diphosphate (R00966, EC 2.4.2.9). Catalysed by uracil phosphoribosyltransferase: C0099_00860; pyrimidine operon attenuation protein / uracil phosphoribosyltransferase: C0099_02680.
  UMP => Uridine. UMP + H2O <=> Uridine + Orthophosphate (R00963, EC 3.1.3.5). Catalysed by 5'/3'-nucleotidase: C0099_11970.
  Uridine <=> Uracil. Uridine + Orthophosphate <=> Uracil + alpha-D-Ribose 1-phosphate (R01876, EC 2.4.2.2). Catalysed by purine/pyrimidine-nucleoside phosphorylase: C0099_11525.
  CMP => Cytidine. CMP + H2O <=> Cytidine + Orthophosphate (R00511, EC 3.1.3.5). Catalysed by 5'/3'-nucleotidase: C0099_11970.
  Cytidine <=> Cytosine. Cytidine + Orthophosphate <=> Cytosine + alpha-D-Ribose 1-phosphate (R02296, EC 2.4.2.2). Catalysed by purine/pyrimidine-nucleoside phosphorylase: C0099_11525.
  dUMP => dUDP. ATP + dUMP <=> ADP + dUDP (R02098, EC 2.7.4.9). Catalysed by dTMP kinase: C0099_04905.
  dUMP => Deoxyuridine. dUMP + H2O <=> Deoxyuridine + Orthophosphate (R02102, EC 3.1.3.5). Catalysed by 5'/3'-nucleotidase: C0099_11970.
  dCMP => Deoxycytidine. dCMP + H2O <=> Deoxycytidine + Orthophosphate (R01664, EC 3.1.3.5). Catalysed by 5'/3'-nucleotidase: C0099_11970.
  dCTP => dUTP. dCTP + H2O <=> dUTP + Ammonia (R02325, EC 3.5.4.13). Catalysed by dCTP deaminase: C0099_04605.
  dTMP => Thymidine. dTMP + H2O <=> Thymidine + Orthophosphate (R01569, EC 3.1.3.5). Catalysed by 5'/3'-nucleotidase: C0099_11970.
  Thymidine <=> Thymine. Thymidine + Orthophosphate <=> Thymine + 2-Deoxy-D-ribose 1-phosphate (R01570, EC 2.4.2.2, 2.4.2.4). Catalysed by thymidine phosphorylase: C0099_13465; purine/pyrimidine-nucleoside phosphorylase: C0099_11525.
  dTTP => dTMP. dTTP + H2O <=> dTMP + Diphosphate (R11323, EC 3.6.1.-). Catalysed by nucleoside triphosphate pyrophosphatase: C0099_13035.
  Adenosine <=> AMP. ATP + Adenosine <=> ADP + AMP (R00185, EC 2.7.1.20). Catalysed by adenosine kinase: C0099_12400.
  Adenosine <=> Adenine. Adenosine + Orthophosphate <=> Adenine + alpha-D-Ribose 1-phosphate (R01561, EC 2.4.2.1). Catalysed by purine-nucleoside/S-methyl-5'-thioadenosine phosphorylase / adenosine deaminase: C0099_09560; purine/pyrimidine-nucleoside phosphorylase: C0099_11525.
  Xanthine => Xanthosine 5'-phosphate. Xanthosine 5'-phosphate + Diphosphate <=> Xanthine + 5-Phospho-alpha-D-ribose 1-diphosphate (R02142, EC 2.4.2.8). Catalysed by hypoxanthine phosphoribosyltransferase: C0099_13925.
  Xanthosine 5'-phosphate => Xanthosine. Xanthosine 5'-phosphate + H2O <=> Xanthosine + Orthophosphate (R02719, EC 3.1.3.5). Catalysed by 5'/3'-nucleotidase: C0099_11970.
  Xanthosine <=> Xanthine. Xanthosine + Orthophosphate <=> Xanthine + alpha-D-Ribose 1-phosphate (R02297, EC 2.4.2.1). Catalysed by purine/pyrimidine-nucleoside phosphorylase: C0099_11525.
  UTP => UMP. UTP + H2O <=> UMP + Diphosphate (R00662, EC 3.6.1.-). Catalysed by nucleoside triphosphate pyrophosphatase: C0099_13035.
  CTP => CMP. CTP + H2O <=> CMP + Diphosphate (R00515, EC 3.6.1.-). Catalysed by nucleoside triphosphate pyrophosphatase: C0099_13035.
  XTP => Xanthosine 5'-phosphate. XTP + H2O <=> Xanthosine 5'-phosphate + Diphosphate (R02720, EC 3.6.1.66). Catalysed by XTP/dITP diphosphohydrolase: rdgB (C0099_00990).
  dIDP <=> dITP. ATP + dIDP <=> ADP + dITP (R03530, EC 2.7.4.6). Catalysed by nucleoside-diphosphate kinase: C0099_03470.
  dITP => 2'-Deoxyinosine 5'-phosphate. dITP + H2O <=> 2'-Deoxyinosine 5'-phosphate + Diphosphate (R03531, EC 3.6.1.66). Catalysed by XTP/dITP diphosphohydrolase: rdgB.
  2'-Deoxyinosine 5'-phosphate => Deoxyinosine. 2'-Deoxyinosine 5'-phosphate + H2O <=> Deoxyinosine + Orthophosphate (R12958, EC 3.1.3.5). Catalysed by 5'/3'-nucleotidase: C0099_11970.
  IDP <=> ITP. ATP + IDP <=> ADP + ITP (R00722, EC 2.7.4.6). Catalysed by nucleoside-diphosphate kinase: C0099_03470.
  dAMP <=> dADP. ATP + dAMP <=> ADP + dADP (R01547, EC 2.7.4.3). Catalysed by adenylate kinase: C0099_05340.
  dAMP => Deoxyadenosine. dAMP + H2O <=> Deoxyadenosine + Orthophosphate (R02088, EC 3.1.3.5). Catalysed by 5'/3'-nucleotidase: C0099_11970.

[Modules complete in this genome]
  Adenine ribonucleotide biosynthesis, IMP => ADP,ATP (M00049)
  Guanine ribonucleotide biosynthesis, IMP => GDP,GTP (M00050)
  Pyrimidine ribonucleotide biosynthesis, UMP => UDP/UTP,CDP/CTP (M00052)
  Deoxyribonucleotide biosynthesis, ADP/GDP/CDP/UDP => dATP/dGTP/dCTP/dUTP (M00053)
  Pyrimidine deoxyribonucleotide biosynthesis, UDP => dTTP (M00938)
